Model Exported from COBRA Toolbox (hongzhonglu/yeast_GEM_multi_omics_analysis): genome-scale metabolic model of Saccharomyces cerevisiae S288C
File BY4741_Unstressed_1784042189_BY38.xml in the GitHub repository hongzhonglu/yeast_GEM_multi_omics_analysis.

The model has 2857 reactions, 2332 metabolites and 828 genes. Metabolites by compartment: cytoplasm 2332.

Subsystems (reactions, genes):
- Exchange reaction: 273, 0
- Transport [c, e]: 213, 89
- Glycerolipid metabolism: 206, 25
- SLIME reaction: 188, 0
- Glycerophospholipid metabolism: 141, 23
- Inositol phosphate metabolism: 138, 12
- Transport [c, m]: 112, 27
- Sphingoglycolipid metabolism: 83, 3
- Sphingolipid metabolism: 82, 12
- Transport [erm, lp]: 78, 0
- Purine metabolism: 76, 47
- Transport [c, erm]: 72, 3
- Transport [c, n]: 49, 0
- Pyrimidine metabolism: 47, 32
- Transport [ce, erm]: 44, 0
- Transport [er, g]: 40, 0
- Transport [erm, vm]: 40, 0
- Transport [c, v]: 39, 14
- Biosynthesis of unsaturated fatty acids: 34, 9
- Transport [c, lp]: 34, 0
- Steroid biosynthesis: 31, 18
- Transport [c, ce]: 30, 5
- Transport [erm, mm]: 30, 0
- Transport [c, p]: 29, 3
- Transport [c, er]: 28, 4
- Glycine, serine and threonine metabolism: 27, 22
- tRNA metabolism: 26, 26
- Glycolysis / gluconeogenesis: 26, 42
- Fatty acid biosynthesis: 24, 12
- Terpenoid backbone biosynthesis: 24, 10
- Transport [erm, gm]: 24, 0
- Cysteine and methionine metabolism: 23, 25
- Valine, leucine and isoleucine metabolism: 22, 11
- Arginine and proline metabolism: 21, 13
- Fatty acid ester pathway: 20, 22
- Phenylalanine, tyrosine and tryptophan biosynthesis: 18, 13
- N-glycan biosynthesis: 18, 25
- Citrate cycle (TCA cycle): 17, 22
- Nicotinate and nicotinamide metabolism: 17, 17
- Transport [c, g]: 15, 3
- Sulfur metabolism: 14, 12
- Alanine, aspartate and glutamate metabolism: 14, 16
- Porphyrin and chlorophyll metabolism: 14, 23
- Pentose phosphate pathway: 14, 20
- Transport [c, mm]: 14, 0
- Pyruvate metabolism: 13, 17
- Riboflavin metabolism: 13, 13
- Folate biosynthesis: 13, 8
- Oxidative phosphorylation: 13, 56
- Glutathione metabolism: 13, 19
- Transport [c, vm]: 13, 0
- Dipeptidases: 12, 3
- Tryptophan metabolism: 11, 11
- Thiamine metabolism: 11, 7
- Histidine metabolism: 10, 7
- Complex alcohol metabolism: 10, 12
- Starch and sucrose metabolism: 9, 22
- Pantothenate and coa biosynthesis: 9, 10
- Arginine biosynthesis: 9, 8
- Tyrosine metabolism: 9, 7
- Amino sugar and nucleotide sugar metabolism: 9, 11
- Growth: 9, 0
- Lysine metabolism: 8, 13
- One carbon pool by folate: 8, 5
- Alternate carbon metabolism: 8, 5
- Transport [erm, n]: 8, 0
- Transport [vm, gm]: 8, 0
- Transport [vm, ce]: 8, 0
- Vitamin b6 metabolism: 7, 3
- Glyoxylate and dicarboxylate metabolism: 6, 2
- Fructose and mannose metabolism: 6, 7
- Arachidonic acid metabolism: 6, 1
- Transport [c, gm]: 6, 0
- Pentose and glucuronate interconversions: 5, 1
- Galactose metabolism: 5, 2
- Nitrogen metabolism: 5, 1
- Transport [p, m]: 5, 0
- Butanoate metabolism: 4, 5
- Beta-alanine metabolism: 4, 3
- Glycosylphosphatidylinositol (gpi)-anchor biosynthesis: 4, 5
- Transport [erm, er]: 4, 0
- Transport [m, mm]: 4, 2
- Ubiquinone and other terpenoid-quinone biosynthesis: 3, 0
- Phenylalanine metabolism: 3, 5
- Cellular response to anaerobic conditions: 3, 2
- Biotin metabolism: 2, 1
- Fatty acid degradation: 2, 1
- C5-branched dibasic acid metabolism: 2, 0
- Superoxide metabolism: 2, 2
- Taurine and hypotaurine metabolism: 2, 0
- Propanoate metabolism: 1, 0
- Transport [m, v]: 1, 2
- Other: 1, 1
- Threonylcarbamoyladenosine metabolism: 1, 1

Biomass reaction biomass pseudoreaction: 55.3 ATP + 55.3 H2O + lipid + protein + carbohydrate + RNA + DNA + cofactor + ion => 55.3 ADP + biomass + 55.3 H+ + 55.3 phosphate